One subsystem of Path2Models BMID000000140382, a genome-scale metabolic model of Leptospira biflexa serovar Patoc (strain Patoc 1 / ATCC 23582 / Paris): 7 reactions and 4 genes.
The model assigns no subsystems; reactions are grouped by the KEGG pathway of their KEGG reaction, so a group may be only a fragment of its pathway. Arrows are two-way because the pipeline did not curate directions.

1. R05237, EC 1.2.1.3
   H2O + trans-3-Chloroallyl aldehyde <-> 2 H(+) + 3-chloroacrylate  (intracellular)
   Genes: LEPBI_I2943

2. R05238, EC 1.2.1.3
   H2O + cis-3-Chloroallyl aldehyde <-> 2 H(+) + cis-3-Chloroacrylic acid  (intracellular)
   Genes: LEPBI_I2943

3. trans-3-Chloro-2-propene-1-ol:NAD+ oxidoreductase, EC 1.1.1.1
   H(+) + NADH(2-) + trans-3-Chloroallyl aldehyde <-> 3-chloroprop-2-en-1-ol + NAD(+)  (intracellular)
   Genes: LEPBI_I1326 or LEPBI_I3293

4. cis-3-chloro-2-propene-1-ol:NAD+ oxidoreductase, EC 1.1.1.1
   H(+) + NADH(2-) + cis-3-Chloroallyl aldehyde <-> cis-3-chloroprop-2-en-1-ol + NAD(+)  (intracellular)
   Genes: LEPBI_I1326 or LEPBI_I3293

5. Chloroacetaldehyde:NAD+ oxidoreductase, EC 1.2.1.-, 1.2.1.3
   2 H(+) + NADH(2-) + chloroacetate <-> chloroacetaldehyde + H2O + NAD(+)  (intracellular)
   Genes: LEPBI_I2943

6. toluene dioxygenase, EC 1.14.12.11
   4 H(+) + 3 Cl(-) + glyoxylate + NAD(+) <-> H(+) + NADH(2-) + trichloroethene + H2O + dioxygen  (intracellular)
   Genes: LEPBI_I1918

7. toluene dioxygenase, EC 1.14.12.11
   5 H(+) + 2 formate + 3 Cl(-) + NAD(+) <-> H(+) + NADH(2-) + trichloroethene + 2 H2O + dioxygen  (intracellular)
   Genes: LEPBI_I1918

Subsystem: Chloroalkane and chloroalkene degradation